Vitamin B2 metabolism in Lactobacillus reuteri mlc3
Subsystem of AGORA2 Lactobacillus reuteri mlc3, a genome-scale metabolic model of Lactobacillus reuteri mlc3, version 2.01. It holds 12 reactions and 16 genes.
Reactions are grouped by the subsystem they have in other AGORA2 strains.

1. 3,4-Dihydroxy-2-butanone-4-phosphate synthase (DB4PS), EC 4.1.99.12
   D-ribulose 5-phosphate(2-) => 3,4-dihydroxy-2-butanone 4-phosphate + Formate + H+  (cytoplasm)
   Genes: ECM_RS0103630 and ECM_RS0103630
   MetaNetX MNXR26412

2. riboflavin synthase (RBFSa), EC 2.5.1.9
   4-(1-D-Ribitylamino)-5-aminouracil + 3,4-dihydroxy-2-butanone 4-phosphate => 6,7-Dimethyl-8-(1-D-ribityl)lumazine + 2 H2O + phosphate  (cytoplasm)
   Genes: WP_016496878.1 or ECM_RS0103635
   MetaNetX MNXR82301

3. riboflavin synthase (RBFSb), EC 2.5.1.9
   2 6,7-Dimethyl-8-(1-D-ribityl)lumazine => 4-(1-D-Ribitylamino)-5-aminouracil + Riboflavin  (cytoplasm)
   Genes: ECM_RS0103625
   MetaNetX MNXR84099

4. Riboflavin Kinase (RBFK), EC 2.7.1.26
   ATP + Riboflavin => ADP + FMN + H+  (cytoplasm)
   Genes: ECM_RS0103960 and ECM_RS0103960
   KEGG R00549; MetaNetX MNXR103429

5. FMN Adenylyltransferase (FMNAT), EC 2.7.7.2
   ATP + FMN + H+ => FAD + Diphosphate  (cytoplasm)
   Genes: ECM_RS0103960 and ECM_RS0103960
   Rhea 17240; KEGG R00161; MetaNetX MNXR95501

6. FMN reductase (FMNRx), EC 1.5.1.29
   FMN + H+ + NADH => Reduced FMN + NAD+  (cytoplasm)
   Genes: WP_019252503.1 or WP_019252024.1 or WP_003665274.1 or WP_019252504.1
   MetaNetX MNXR69003

7. Ferroxidase (FERO), EC 1.16.3.1
   4 Fe2+ + 4 H+ + O2 => 4 Fe3+ + 2 H2O  (cytoplasm)
   Genes: ECM_RS0102480
   MetaNetX MNXR2250

8. GTP cyclohydrolase II (GTPCII), EC 3.5.4.25
   GTP + 3 H2O => 2,5-Diamino-6-hydroxy-4-(5-phosphoribosylamino)-pyrimidine + Formate + 2 H+ + Diphosphate  (cytoplasm)
   Genes: ECM_RS0103630
   MetaNetX MNXR2835

9. diaminohydroxyphosphoribosylaminopyrimidine deaminase (DHPPDA), EC 3.5.4.26
   2,5-Diamino-6-hydroxy-4-(5-phosphoribosylamino)-pyrimidine + H2O + H+ => 5-Amino-6-(5-phosphoribosylamino)uracil + Ammonium  (cytoplasm)
   Genes: ECM_RS0103620 and ECM_RS0103620
   MetaNetX MNXR82287

10. 5-amino-6-(5-phosphoribosylamino)uracil reductase (APRAUR), EC 1.1.1.193
   5-Amino-6-(5-phosphoribosylamino)uracil + H+ + NADPH => 5-Amino-6-(5-phosphoribitylamino)uracil + NADP+  (cytoplasm)
   Genes: ECM_RS0103620 or ECM_RS0103620
   MetaNetX MNXR745

11. GTP diphosphokinase (GTPDPK), EC 2.7.6.5
   ATP + GTP => AMP + Guanosine 3-diphosphate 5-triphosphate + H+  (cytoplasm)
   Genes: ECM_RS0106550 or WP_019252194.1 or WP_019251188.1 or ECM_RS0100080
   MetaNetX MNXR69192

12. 5-Nucleotidase (dTMP) (NTD5_a), EC 3.1.3.35, 3.1.3.5, 3.1.3.89
   H2O + NMN => phosphate + N-Ribosylnicotinamide  (cytoplasm)
   Genes: ECM_RS0102060
   MetaNetX MNXR15016

Genes: ECM_RS0103620, ECM_RS0103630, ECM_RS0102480, ECM_RS0103960, WP_019252503.1, WP_019252024.1, WP_003665274.1, WP_019252504.1, ECM_RS0106550, WP_019252194.1, WP_019251188.1, ECM_RS0100080, ECM_RS0102060, WP_016496878.1, ECM_RS0103635, ECM_RS0103625